A KEGG organism pathway
Organism: Microbacterium sp. BH-3-3-3 (Prokaryotes > Bacteria > Actinomycetota > Microbacterium)
Genes are placed on KEGG's reference pathway by orthology. The organism may not use every step.

[Reactions]
  Phosphatidate => CDP-diacylglycerol. CTP + Phosphatidate <=> Diphosphate + CDP-diacylglycerol (R01799, EC 2.7.7.41). Catalysed by phosphatidate cytidylyltransferase: BJP65_00235.
  1,2-Diacyl-sn-glycerol => Phosphatidate. ATP + 1,2-Diacyl-sn-glycerol <=> ADP + Phosphatidate (R02240, EC 2.7.1.107). Catalysed by diacylglycerol kinase (ATP): BJP65_11300.
  sn-Glycero-3-phosphocholine => sn-Glycerol 3-phosphate + Choline. sn-Glycero-3-phosphocholine + H2O <=> Choline + sn-Glycerol 3-phosphate (R01030, EC 3.1.4.46). Catalysed by glycerophosphoryl diester phosphodiesterase: BJP65_01775, BJP65_05670.
  sn-Glycerol 3-phosphate <=> Glycerone phosphate. sn-Glycerol 3-phosphate + NAD+ <=> Glycerone phosphate + NADH + H+ (R00842, EC 1.1.1.94). Catalysed by glycerol-3-phosphate dehydrogenase (NAD(P)+): BJP65_16075.
  1-Acyl-sn-glycerol 3-phosphate => Phosphatidate. Phosphatidate + CoA <=> 1-Acyl-sn-glycerol 3-phosphate + Acyl-CoA (R02241, EC 2.3.1.51). Catalysed by 1-acyl-sn-glycerol-3-phosphate acyltransferase: BJP65_02785, BJP65_03890.
  sn-Glycerol 3-phosphate <=> Glycerone phosphate. sn-Glycerol 3-phosphate + NADP+ <=> Glycerone phosphate + NADPH + H+ (R00844, EC 1.1.1.94). Catalysed by glycerol-3-phosphate dehydrogenase (NAD(P)+): BJP65_16075.
  sn-Glycerol 3-phosphate <=> Glycerone phosphate. sn-Glycerol 3-phosphate + FAD <=> Glycerone phosphate + FADH2 (R00848, EC 1.1.5.3). Catalysed by glycerol-3-phosphate dehydrogenase: BJP65_03915.
  sn-Glycero-3-phosphoethanolamine => Ethanolamine + sn-Glycerol 3-phosphate. sn-Glycero-3-phosphoethanolamine + H2O <=> Ethanolamine + sn-Glycerol 3-phosphate (R01470, EC 3.1.4.46). Catalysed by glycerophosphoryl diester phosphodiesterase: BJP65_01775, BJP65_05670.
  CDP-diacylglycerol => Phosphatidylglycerophosphate. CDP-diacylglycerol + sn-Glycerol 3-phosphate <=> CMP + Phosphatidylglycerophosphate (R01801, EC 2.7.8.5). Catalysed by CDP-diacylglycerol---glycerol-3-phosphate 3-phosphatidyltransferase: BJP65_03500.
  Phosphatidylglycerol => Cardiolipin. 2 Phosphatidylglycerol <=> Cardiolipin + Glycerol (R07390, EC 2.7.8.-). Catalysed by cardiolipin synthase A/B: BJP65_07040.

This pathway is Glycerophospholipid metabolism - Microbacterium sp. BH-3-3-3.
KEGG pathway mih00564
Class: Metabolism > Lipid metabolism
